One subsystem of blankName (saracardoso/Metabolic_Models), a genome-scale metabolic model of Homo sapiens: 19 reactions and 15 genes.

1. MAR04715, EC 2.7.1.33, 2.7.1.34
   ATP + pantetheine => ADP + H+ + phosphopantetheine  (mitochondria)
   Genes: PANK3 or PANK2 or PANK1 or PANK4
   Evidence: PMID 13163064, 15105273, 15659606 Closed in the default model.

2. MAR04734, EC 2.7.7.3
   ATP + H+ + phosphopantetheine => dephospho-CoA + PPi  (mitochondria)
   Genes: COASY
   Evidence: PMID 11923312, 11994049, 13163064, 15893380

3. MAR04058, EC 2.7.1.24
   ATP + dephospho-CoA => ADP + CoA + H+  (mitochondria)
   Genes: COASY
   Evidence: PMID 11923312, 11994049, 13163064, 15893380

4. MAR04731, EC 2.7.1.33
   (R)-4-phosphopantothenoyl-cysteine + ADP + H+ <=> ATP + N-pantothenoylcysteine  (mitochondria)
   Genes: PANK3 or PANK2 or PANK1 or PANK4
   Evidence: PMID 10625688, 13630913, 15105273, 15659606, 16040613

5. MAR04733, EC 4.1.1.36
   (R)-4-phosphopantothenoyl-cysteine + H+ => CO2 + phosphopantetheine  (mitochondria)
   Genes: PPCDC
   Evidence: PMID 11923312, 13630913, 15893380, 4459135, 6061681

6. MAR07731, EC 3.1.3.2
   CoA + H2O => dephospho-CoA + Pi  (lysosome)
   Genes: ACP2

7. MAR03871, EC 2.7.1.24
   ATP + dephospho-CoA => ADP + CoA + H+  (cytosol)
   Genes: COASY
   Evidence: PMID 11923312, 11994049, 13163064, 15893380

8. MAR04498, EC 3.1.4.14
   [ACP] + H2O => apo-[ACP] + H+ + phosphopantetheine  (cytosol)
   Evidence: PMID 220505, 5671058 Closed in the default model.

9. MAR04500, EC 2.7.8.-
   apo-[ACP] + CoA => [ACP] + H+ + PAP  (cytosol)
   Genes: AASDHPPT
   Evidence: PMID 12815048, 4561013 Closed in the default model.

10. MAR04727, EC 2.7.7.3
   ATP + H+ + phosphopantetheine <=> dephospho-CoA + PPi  (cytosol)
   Genes: COASY
   Evidence: PMID 11923312, 11994049, 13163064, 15893380

11. MAR04732, EC 3.6.1.9
   dephospho-CoA + H2O => AMP + 2 H+ + phosphopantetheine  (cytosol)
   Genes: ENPP3 or ENPP1
   Evidence: PMID 11579996, 11946484 Closed in the default model.

12. MAR08792
   H2O + phosphopantetheine => pantetheine + Pi  (cytosol)

13. MAR04714, EC 2.7.1.33, 2.7.1.34
   ATP + pantetheine => ADP + H+ + phosphopantetheine  (cytosol)
   Genes: PANK3 or PANK2 or PANK1 or PANK4
   Evidence: PMID 13163064, 15105273, 15659606 Closed in the default model.

14. MAR04717, EC 3.5.1.92
   H2O + pantetheine <=> cysteamine + pantothenate  (cytosol)
   Genes: VNN1 or VNN2
   Evidence: PMID 13163064

15. MAR04718, EC 2.7.1.33
   ATP + pantothenate => ADP + D-4-phosphopantothenate + H+  (cytosol)
   Genes: PANK3 or PANK2 or PANK1 or PANK4
   Evidence: PMID 10625688, 11923312, 13630913, 15105273, 15659606, 15893380, 16040613, 17242360, 2995137, 2999132, 4337331, 7084227

16. MAR04723, EC 6.3.2.5
   CTP + cysteine + D-4-phosphopantothenate => (R)-4-phosphopantothenoyl-cysteine + CMP + H+ + PPi  (cytosol)
   Genes: PPCS
   Evidence: PMID 11923312, 12906824, 15893380

17. MAR04725, EC 4.1.1.36
   (R)-4-phosphopantothenoyl-cysteine + H+ => CO2 + phosphopantetheine  (cytosol)
   Genes: PPCDC
   Evidence: PMID 11923312, 13630913, 15893380, 4459135, 6061681

18. MAR04730, EC 2.7.1.33
   (R)-4-phosphopantothenoyl-cysteine + ADP + H+ <=> ATP + N-pantothenoylcysteine  (cytosol)
   Genes: PANK3 or PANK2 or PANK1 or PANK4
   Evidence: PMID 10625688, 13630913, 15105273, 15659606, 16040613

19. MAR04716, EC 4.1.1.30
   H+ + N-pantothenoylcysteine => CO2 + pantetheine  (cytosol)
   Genes: GCDH or SYCE2
   Evidence: PMID 13163064 Closed in the default model.

Subsystem: Pantothenate and CoA biosynthesis